Biosynthesis of cofactors - Listeria monocytogenes F2365 (serotype 4b) (part 2 of 2)
KEGG pathway lmf01240
Organism: Listeria monocytogenes F2365 (serotype 4b) (Prokaryotes > Bacteria > Bacilli > Listeria)
Derived from the reference map by orthology, which does not show that the pathway is active here.

## Heme biosynthesis, plants and bacteria, glutamate => heme (module M00121, partly present)
(10) Protoporphyrin => Heme. Protoporphyrin + Fe2+ <=> Heme + 2 H+ (R00310, EC 4.98.1.1). Catalysed by protoporphyrin/coproporphyrin ferrochelatase: hemH.

## Cobalamin biosynthesis, cobyrinate a,c-diamide => cobalamin (module M00122, partly present)
(1) Cob(II)yrinate a,c diamide => Adenosyl cobyrinate a,c diamide. 2 ATP + 2 Cob(II)yrinate a,c diamide + [Reduced NADPH---hemoprotein reductase] <=> 2 Triphosphate + 2 Adenosyl cobyrinate a,c diamide + [Oxidized NADPH---hemoprotein reductase] (R12184, EC 2.5.1.17). Catalysed by cob(I)alamin adenosyltransferase: LMOf2365_1218.
(2) Adenosyl cobyrinate a,c diamide => Adenosyl cobyrinate hexaamide. Adenosyl cobyrinate a,c diamide + 4 L-Glutamine + 4 ATP + 4 H2O <=> Adenosyl cobyrinate hexaamide + 4 L-Glutamate + 4 Orthophosphate + 4 ADP (R05225, EC 6.3.5.10). Catalysed by adenosylcobyric acid synthase: cobQ (LMOf2365_1217).
(3) Adenosyl cobyrinate hexaamide => Adenosyl cobinamide. ATP + Adenosyl cobyrinate hexaamide + (R)-1-Aminopropan-2-ol <=> ADP + Orthophosphate + Adenosyl cobinamide (R07302, EC 6.3.1.10). Catalysed by adenosylcobinamide-phosphate synthase: LMOf2365_1201.
(4) Adenosyl cobinamide => Adenosyl cobinamide phosphate. Adenosyl cobinamide + ATP <=> Adenosyl cobinamide phosphate + ADP (R05221, EC 2.7.1.156). Catalysed by adenosylcobinamide kinase / adenosylcobinamide-phosphate guanylyltransferase: cobU (LMOf2365_1154). Alternatively: Adenosyl cobinamide + GTP <=> Adenosyl cobinamide phosphate + GDP (R06558, EC 2.7.1.156). Catalysed by adenosylcobinamide kinase / adenosylcobinamide-phosphate guanylyltransferase: cobU.
Alternative to steps 3-4: Adenosyl cobyrinate hexaamide => Adenosyl cobinamide phosphate. Adenosyl cobyrinate hexaamide + D-1-Aminopropan-2-ol O-phosphate + ATP <=> Adenosyl cobinamide phosphate + ADP + Orthophosphate (R06529, EC 6.3.1.10). Catalysed by adenosylcobinamide-phosphate synthase: LMOf2365_1201.
(5) Adenosyl cobinamide phosphate => Adenosine-GDP-cobinamide. Adenosyl cobinamide phosphate + GTP <=> Adenosine-GDP-cobinamide + Diphosphate (R05222, EC 2.7.7.62). Catalysed by adenosylcobinamide kinase / adenosylcobinamide-phosphate guanylyltransferase: cobU.
(6) New starting compound: Dimethylbenzimidazole => N1-(5-Phospho-alpha-D-ribosyl)-5,6-dimethylbenzimidazole. Reaction R04148. No gene is listed for this step.
(7) N1-(5-Phospho-alpha-D-ribosyl)-5,6-dimethylbenzimidazole => alpha-Ribazole. N1-(5-Phospho-alpha-D-ribosyl)-5,6-dimethylbenzimidazole + H2O <=> alpha-Ribazole + Orthophosphate (R04594, EC 3.1.3.73). Catalysed by alpha-ribazole phosphatase: cobC (LMOf2365_1156).
(8) Adenosine-GDP-cobinamide + alpha-Ribazole => Cobamide coenzyme. Cobamide coenzyme + GMP <=> Adenosine-GDP-cobinamide + alpha-Ribazole (R05223, EC 2.7.8.26). Catalysed by adenosylcobinamide-GDP ribazoletransferase: cobS (LMOf2365_1155).

## Pimeloyl-ACP biosynthesis, BioC-BioH pathway, malonyl-ACP => pimeloyl-ACP (module M00572, partly present)
(1) Malonyl-[acyl-carrier protein] => Malonyl-[acp] methyl ester. Reaction R09543. No gene is listed for this step.
(2) Malonyl-[acp] methyl ester => 3-Ketoglutaryl-[acp] methyl ester. Malonyl-[acp] methyl ester + Malonyl-[acyl-carrier protein] <=> 3-Ketoglutaryl-[acp] methyl ester + CO2 + Acyl-carrier protein (R10115, EC 2.3.1.179). Catalysed by 3-oxoacyl-[acyl-carrier-protein] synthase II: fabF (LMOf2365_2234).
(3) 3-Ketoglutaryl-[acp] methyl ester => 3-Hydroxyglutaryl-[acp] methyl ester. 3-Ketoglutaryl-[acp] methyl ester + NADPH + H+ <=> 3-Hydroxyglutaryl-[acp] methyl ester + NADP+ (R10116, EC 1.1.1.100). Catalysed by 3-oxoacyl-[acyl-carrier protein] reductase: LMOf2365_1413, fabG (LMOf2365_1835), LMOf2365_2806.
(4) 3-Hydroxyglutaryl-[acp] methyl ester => Enoylglutaryl-[acp] methyl ester. 3-Hydroxyglutaryl-[acp] methyl ester <=> Enoylglutaryl-[acp] methyl ester + H2O (R10117, EC 4.2.1.59). Catalysed by 3-hydroxyacyl-[acyl-carrier-protein] dehydratase: fabZ (LMOf2365_2497).
(5) Enoylglutaryl-[acp] methyl ester => Glutaryl-[acp] methyl ester. Enoylglutaryl-[acp] methyl ester + NADPH + H+ <=> Glutaryl-[acp] methyl ester + NADP+ (R10118, EC 1.3.1.10). Catalysed by enoyl-[acyl-carrier protein] reductase I: fabI (LMOf2365_0990).
(6) Glutaryl-[acp] methyl ester => 3-Ketopimeloyl-[acp] methyl ester. Glutaryl-[acp] methyl ester + Malonyl-[acyl-carrier protein] <=> 3-Ketopimeloyl-[acp] methyl ester + CO2 + Acyl-carrier protein (R10119, EC 2.3.1.179). Catalysed by 3-oxoacyl-[acyl-carrier-protein] synthase II: fabF.
(7) 3-Ketopimeloyl-[acp] methyl ester => 3-Hydroxypimeloyl-[acp] methyl ester. 3-Ketopimeloyl-[acp] methyl ester + NADPH + H+ <=> 3-Hydroxypimeloyl-[acp] methyl ester + NADP+ (R10120, EC 1.1.1.100). Catalysed by 3-oxoacyl-[acyl-carrier protein] reductase: LMOf2365_1413, fabG, LMOf2365_2806.
(8) 3-Hydroxypimeloyl-[acp] methyl ester => Enoylpimeloyl-[acp] methyl ester. 3-Hydroxypimeloyl-[acp] methyl ester <=> Enoylpimeloyl-[acp] methyl ester + H2O (R10121, EC 4.2.1.59). Catalysed by 3-hydroxyacyl-[acyl-carrier-protein] dehydratase: fabZ.
(9) Enoylpimeloyl-[acp] methyl ester => Pimeloyl-[acyl-carrier protein] methyl ester. Enoylpimeloyl-[acp] methyl ester + NADPH + H+ <=> Pimeloyl-[acyl-carrier protein] methyl ester + NADP+ (R10122, EC 1.3.1.10). Catalysed by enoyl-[acyl-carrier protein] reductase I: fabI.
(10) Pimeloyl-[acyl-carrier protein] methyl ester => Pimeloyl-[acyl-carrier protein]. Reaction R09725. No gene is listed for this step.

## Cobalamin biosynthesis, aerobic, uroporphyrinogen III => precorrin 2 => cobyrinate a,c-diamide (module M00925, partly present)
(1) Uroporphyrinogen III => Precorrin 2. Reaction R03194 (LMOf2365_1210), as in step 1 of module M00924.
(2) Precorrin 2 => Precorrin 3A. S-Adenosyl-L-methionine + Precorrin 2 <=> S-Adenosyl-L-homocysteine + Precorrin 3A + H+ (R03948, EC 2.1.1.130). Catalysed by precorrin-2/cobalt-factor-2 C20-methyltransferase: cobI.
(3) Precorrin 3A => Precorrin 3B. Reaction R05217. No gene is listed for this step.
(4) Precorrin 3B => Precorrin 4. S-Adenosyl-L-methionine + Precorrin 3B <=> S-Adenosyl-L-homocysteine + Precorrin 4 (R05180, EC 2.1.1.131). Catalysed by precorrin-3B C17-methyltransferase / cobalt-factor III methyltransferase: cobJ.
(5) Precorrin 4 => Precorrin 5. S-Adenosyl-L-methionine + Precorrin 4 <=> S-Adenosyl-L-homocysteine + Precorrin 5 (R05181, EC 2.1.1.133). Catalysed by precorrin-4/cobalt-precorrin-4 C11-methyltransferase: cobM.
(6) Precorrin 5 => Precorrin 6X. Reaction R05219. No gene is listed for this step.
(7) Precorrin 6X => Precorrin 6Y. Precorrin 6Y + NADP+ <=> Precorrin 6X + NADPH + H+ (R05150, EC 1.3.1.54). Catalysed by precorrin-6A/cobalt-precorrin-6A reductase: cobK.
(8) Precorrin 6Y => Precorrin 8X. Reaction R05149. No gene is listed for this step.
(9) Precorrin 8X <=> Hydrogenobyrinate (R05177, EC 5.4.99.61). Catalysed by precorrin-8X/cobalt-precorrin-8 methylmutase: cobH.
(10) Hydrogenobyrinate => Hydrogenobyrinate a,c diamide. Hydrogenobyrinate + 2 L-Glutamine + 2 ATP + 2 H2O <=> Hydrogenobyrinate a,c diamide + 2 Orthophosphate + 2 L-Glutamate + 2 ADP (R05224, EC 6.3.5.9). Catalysed by cobyrinic acid a,c-diamide synthase: cobB.
(11) Hydrogenobyrinate a,c diamide => Cob(II)yrinate a,c diamide. Reaction R05227. No gene is listed for this step.

## De novo pyrimidine biosynthesis, glutamine (+ PRPP) => UMP (module M00051, partly present)
(1) L-Glutamine => Carbamoyl phosphate. 2 ATP + L-Glutamine + HCO3- + H2O <=> 2 ADP + Orthophosphate + L-Glutamate + Carbamoyl phosphate (R00575, EC 6.3.5.5). Catalysed by carbamoyl-phosphate synthase large subunit: carB (LMOf2365_1863); carbamoyl-phosphate synthase small subunit: carA (LMOf2365_1864).
(2) Carbamoyl phosphate => N-Carbamoyl-L-aspartate. Carbamoyl phosphate + L-Aspartate <=> Orthophosphate + N-Carbamoyl-L-aspartate (R01397, EC 2.1.3.2). Catalysed by aspartate carbamoyltransferase catalytic subunit: pyrB (LMOf2365_1866).
(3) N-Carbamoyl-L-aspartate => (S)-Dihydroorotate. (S)-Dihydroorotate + H2O <=> N-Carbamoyl-L-aspartate (R01993, EC 3.5.2.3). Catalysed by dihydroorotase: pyrC (LMOf2365_1865).
(4) (S)-Dihydroorotate => Orotate. (S)-Dihydroorotate + NAD+ <=> Orotate + H+ + NADH (R01869, EC 1.3.1.14). Catalysed by dihydroorotate dehydrogenase electron transfer subunit: pyrDII (LMOf2365_1862); dihydroorotate dehydrogenase (NAD+) catalytic subunit: pyrD (LMOf2365_1861).
(5) Orotate + 5-Phospho-alpha-D-ribose 1-diphosphate => Orotidine 5'-phosphate. Orotidine 5'-phosphate + Diphosphate <=> Orotate + 5-Phospho-alpha-D-ribose 1-diphosphate (R01870, EC 2.4.2.10). Catalysed by orotate phosphoribosyltransferase: pyrE (LMOf2365_1859).
(6) Orotidine 5'-phosphate => UMP. Orotidine 5'-phosphate <=> UMP + CO2 (R00965, EC 4.1.1.23). Catalysed by orotidine-5'-phosphate decarboxylase: pyrF (LMOf2365_1860).

## Further reactions
5-Amino-6-(5'-phospho-D-ribitylamino)uracil => 5-Amino-6-(1-D-ribitylamino)uracil. 5-Amino-6-(5'-phospho-D-ribitylamino)uracil + H2O <=> 5-Amino-6-(1-D-ribitylamino)uracil + Orthophosphate (R07280, EC 3.1.3.104). Catalysed by 5-amino-6-(5-phospho-D-ribitylamino)uracil phosphatase: LMOf2365_2296.
Riboflavin => FMN. ATP + Riboflavin <=> ADP + FMN (R00549, EC 2.7.1.26). Catalysed by riboflavin kinase / FMN adenylyltransferase: ribF (LMOf2365_1346).
FMN => FAD. ATP + FMN <=> Diphosphate + FAD (R00161, EC 2.7.7.2). Catalysed by riboflavin kinase / FMN adenylyltransferase: ribF.
Adenylyl-[sulfur-carrier protein] => Thiocarboxy-[sulfur-carrier protein]. [Enzyme]-S-sulfanylcysteine + Adenylyl-[sulfur-carrier protein] + Reduced acceptor <=> AMP + Thiocarboxy-[sulfur-carrier protein] + [Enzyme]-cysteine + Acceptor (R07461, EC 2.8.1.4). Catalysed by tRNA uracil 4-sulfurtransferase: thiI (LMOf2365_1614).
4-Amino-2-methyl-5-(phosphooxymethyl)pyrimidine => 4-Amino-5-hydroxymethyl-2-methylpyrimidine diphosphate. ATP + 4-Amino-2-methyl-5-(phosphooxymethyl)pyrimidine <=> ADP + 4-Amino-5-hydroxymethyl-2-methylpyrimidine diphosphate (R04509, EC 2.7.4.7). Catalysed by hydroxymethylpyrimidine/phosphomethylpyrimidine kinase: thiD-1 (LMOf2365_0335).
4-Amino-5-hydroxymethyl-2-methylpyrimidine diphosphate + 2-(2-Carboxy-4-methylthiazol-5-yl)ethyl phosphate => Thiamin monophosphate. 4-Amino-5-hydroxymethyl-2-methylpyrimidine diphosphate + 2-(2-Carboxy-4-methylthiazol-5-yl)ethyl phosphate <=> Thiamin monophosphate + Diphosphate + CO2 (R10712, EC 2.5.1.3). Catalysed by thiamine-phosphate pyrophosphorylase: thiE (LMOf2365_0336).
2-Methoxy-6-all-trans-polyprenyl-1,4-benzoquinol => 5-Methoxy-2-methyl-3-(all-trans-polyprenyl)benzene-1,4-diol. S-Adenosyl-L-methionine + 2-Methoxy-6-all-trans-polyprenyl-1,4-benzoquinol <=> S-Adenosyl-L-homocysteine + 5-Methoxy-2-methyl-3-(all-trans-polyprenyl)benzene-1,4-diol (R09737, EC 2.1.1.201). Catalysed by demethylmenaquinone methyltransferase / 2-methoxy-6-polyprenyl-1,4-benzoquinol methylase: menG.
D-Fructose 6-phosphate => D-Mannose 6-phosphate. D-Mannose 6-phosphate <=> D-Fructose 6-phosphate (R00772, EC 5.3.1.8). Catalysed by mannose-6-phosphate isomerase: manA (LMOf2365_2143).
D-Glucose 1-phosphate => UDP-glucose. UTP + D-Glucose 1-phosphate <=> Diphosphate + UDP-glucose (R00289, EC 2.7.7.9). Catalysed by UTP--glucose-1-phosphate uridylyltransferase: galU (LMOf2365_1099).
2-Oxo-3-hydroxy-4-phosphobutanoate <=> O-Phospho-4-hydroxy-L-threonine. O-Phospho-4-hydroxy-L-threonine + 2-Oxoglutarate <=> 2-Oxo-3-hydroxy-4-phosphobutanoate + L-Glutamate (R05085, EC 2.6.1.52). Catalysed by phosphoserine aminotransferase: serC (LMOf2365_2816).
Thiamine => Thiamin diphosphate. ATP + Thiamine <=> AMP + Thiamin diphosphate (R00619, EC 2.7.6.2). Catalysed by thiamine pyrophosphokinase: LMOf2365_1845.
L-Glutamate => gamma-L-Glutamyl-L-cysteine. ATP + L-Glutamate + L-Cysteine <=> ADP + Orthophosphate + gamma-L-Glutamyl-L-cysteine (R00894, EC 6.3.2.2). Catalysed by glutamate---cysteine ligase: LMOf2365_2760.
D-Ribose 5-phosphate + D-Glyceraldehyde 3-phosphate + L-Glutamine => Pyridoxal phosphate. D-Ribose 5-phosphate + D-Glyceraldehyde 3-phosphate + L-Glutamine <=> Pyridoxal phosphate + L-Glutamate + 3 H2O + Orthophosphate (R10089, EC 4.3.3.6). Catalysed by pyridoxal 5'-phosphate synthase pdxS subunit: LMOf2365_2133; pyridoxal 5'-phosphate synthase pdxT subunit: LMOf2365_2134.
Chorismate => 4-Amino-4-deoxychorismate. Chorismate + L-Glutamine <=> 4-Amino-4-deoxychorismate + L-Glutamate (R01716, EC 2.6.1.85). Catalysed by para-aminobenzoate synthetase / 4-amino-4-deoxychorismate lyase: pabB (LMOf2365_2737).
4-Amino-4-deoxychorismate => 4-Aminobenzoate. 4-Amino-4-deoxychorismate <=> 4-Aminobenzoate + Pyruvate (R05553, EC 4.1.3.38). Catalysed by para-aminobenzoate synthetase / 4-amino-4-deoxychorismate lyase: pabB.
Phylloquinone => Phylloquinol. Phylloquinone + NADH + H+ <=> Phylloquinol + NAD+ (R03816, EC 1.6.5.2). Catalysed by NAD(P)H dehydrogenase (quinone): LMOf2365_1816; NAD(P)H dehydrogenase (quinone): LMOf2365_0474.
Heme => Heme O. Heme + H2O + trans,trans-Farnesyl diphosphate <=> Heme O + Diphosphate (R07411, EC 2.5.1.141). Catalysed by heme o synthase: ctaB (LMOf2365_2088).
Heme O => Heme A. Heme O + H2O + 2 Acceptor <=> Heme A + 2 Reduced acceptor (R07412, EC 1.17.99.9). Catalysed by heme a synthase: LMOf2365_2089.
GTP => 7,8-Dihydroneopterin 3'-triphosphate. GTP + H2O <=> 7,8-Dihydroneopterin 3'-triphosphate + Formate (R00424, EC 3.5.4.16). Catalysed by GTP cyclohydrolase IA: folE.
4-Methyl-5-(2-phosphooxyethyl)thiazole + 4-Amino-5-hydroxymethyl-2-methylpyrimidine diphosphate => Thiamin monophosphate. 4-Amino-5-hydroxymethyl-2-methylpyrimidine diphosphate + 4-Methyl-5-(2-phosphooxyethyl)thiazole <=> Diphosphate + Thiamin monophosphate (R03223, EC 2.5.1.3). Catalysed by thiamine-phosphate pyrophosphorylase: thiE.
Menaquinone => Menaquinol. Menaquinone + H+ + NADH <=> Menaquinol + NAD+ (R02964, EC 1.6.5.2). Catalysed by NAD(P)H dehydrogenase (quinone): LMOf2365_1816; NAD(P)H dehydrogenase (quinone): LMOf2365_0474.
NAD+ => NADP+. ATP + NAD+ <=> ADP + NADP+ (R00104, EC 2.7.1.23). Catalysed by NAD+ kinase: ppnK (LMOf2365_0988), LMOf2365_1608.
Dihydrofolate <=> Folate. Dihydrofolate + NAD+ <=> Folate + NADH + H+ (R02235, EC 1.5.1.3). Catalysed by dihydrofolate reductase: folA.
Folate => Tetrahydrofolate. Tetrahydrofolate + 2 NAD+ <=> Folate + 2 NADH + 2 H+ (R00937, EC 1.5.1.3). Catalysed by dihydrofolate reductase: folA.
Tetrahydrofolate <=> THF-L-glutamate. ATP + Tetrahydrofolate + L-Glutamate <=> ADP + Orthophosphate + THF-L-glutamate (R00942, EC 6.3.2.17). Catalysed by dihydrofolate synthase / folylpolyglutamate synthase: folC.
Folate => Tetrahydrofolate. Tetrahydrofolate + 2 NADP+ <=> Folate + 2 NADPH + 2 H+ (R00940, EC 1.5.1.3). Catalysed by dihydrofolate reductase: folA.
Dihydrofolate <=> Folate. Dihydrofolate + NADP+ <=> Folate + NADPH + H+ (R02236, EC 1.5.1.3). Catalysed by dihydrofolate reductase: folA.
Thiamine => 5-(2-Hydroxyethyl)-4-methylthiazole + 4-Amino-5-hydroxymethyl-2-methylpyrimidine. Thiamine + H2O <=> 4-Amino-5-hydroxymethyl-2-methylpyrimidine + 5-(2-Hydroxyethyl)-4-methylthiazole + H+ (R02133, EC 3.5.99.2). Catalysed by thiaminase (transcriptional activator TenA): LMOf2365_0333.
4-Amino-5-hydroxymethyl-2-methylpyrimidine => 4-Amino-2-methyl-5-(phosphooxymethyl)pyrimidine. ATP + 4-Amino-5-hydroxymethyl-2-methylpyrimidine <=> ADP + 4-Amino-2-methyl-5-(phosphooxymethyl)pyrimidine (R03471, EC 2.7.1.49). Catalysed by hydroxymethylpyrimidine/phosphomethylpyrimidine kinase: thiD-1.
5-(2-Hydroxyethyl)-4-methylthiazole => 4-Methyl-5-(2-phosphooxyethyl)thiazole. ATP + 5-(2-Hydroxyethyl)-4-methylthiazole <=> ADP + 4-Methyl-5-(2-phosphooxyethyl)thiazole (R04448, EC 2.7.1.50). Catalysed by hydroxyethylthiazole kinase: thiM (LMOf2365_0334).
Enzyme N6-(dihydrolipoyl)lysine <=> Enzyme N6-(lipoyl)lysine. Enzyme N6-(dihydrolipoyl)lysine + NAD+ <=> Enzyme N6-(lipoyl)lysine + NADH + H+ (R07618, EC 1.8.1.4). Catalysed by dihydrolipoyl dehydrogenase: LMOf2365_1076, LMOf2365_1388.
Pyridoxal <=> Pyridoxal phosphate. ATP + Pyridoxal <=> ADP + Pyridoxal phosphate (R00174, EC 2.7.1.35). Catalysed by pyridoxine kinase: thiD-2 (LMOf2365_0696).
L-Methionine => S-Adenosyl-L-methionine. Orthophosphate + Diphosphate + S-Adenosyl-L-methionine <=> ATP + L-Methionine + H2O (R00177, EC 2.5.1.6). Catalysed by S-adenosylmethionine synthetase: metK (LMOf2365_1688).
Nicotinamide => Nicotinate. Nicotinamide + H2O <=> Nicotinate + Ammonia (R01268, EC 3.5.1.19). Catalysed by nicotinamidase/pyrazinamidase: LMOf2365_2544.
Nicotinate => Nicotinate D-ribonucleotide. Nicotinate D-ribonucleotide + Diphosphate + ADP + Orthophosphate <=> Nicotinate + 5-Phospho-alpha-D-ribose 1-diphosphate + ATP + H2O + H+ (R01724, EC 6.3.4.21). Catalysed by nicotinate phosphoribosyltransferase: LMOf2365_1106.
Cob(I)alamin => Cobamide coenzyme. ATP + Cob(I)alamin <=> Triphosphate + Cobamide coenzyme (R01492, EC 2.5.1.154, 2.5.1.17). Catalysed by cob(I)alamin adenosyltransferase: LMOf2365_1218; ethanolamine utilization cobalamin adenosyltransferase: LMOf2365_1191.
Pyridoxine <=> Pyridoxine phosphate. ATP + Pyridoxine <=> ADP + Pyridoxine phosphate (R01909, EC 2.7.1.35). Catalysed by pyridoxine kinase: thiD-2.
L-Cysteine => [Enzyme]-S-sulfanylcysteine. [Enzyme]-cysteine + L-Cysteine <=> [Enzyme]-S-sulfanylcysteine + L-Alanine (R07460, EC 2.8.1.7). Catalysed by cysteine desulfurase: LMOf2365_1532, LMOf2365_1615, LMOf2365_2047.
Octanoic acid => [Lipoyl-carrier protein E2]-N6-octanoyl-L-lysine. ATP + Octanoic acid + Lipoyl-carrier protein E2 <=> [Lipoyl-carrier protein E2]-N6-octanoyl-L-lysine + AMP + Diphosphate (R12429, EC 6.3.1.20). Catalysed by lipoate---protein ligase: LMOf2365_0788, LMOf2365_0952.
7,8-Dihydrobiopterin => Tetrahydrobiopterin. Tetrahydrobiopterin + NADP+ <=> 7,8-Dihydrobiopterin + NADPH + H+ (R11765, EC 1.5.1.3). Catalysed by dihydrofolate reductase: folA.
THF-polyglutamate <=> THF-polyglutamate. ATP + THF-polyglutamate(n) + L-Glutamate <=> ADP + Orthophosphate + THF-polyglutamate(n+1) (R04241, EC 6.3.2.17). Catalysed by dihydrofolate synthase / folylpolyglutamate synthase: folC.

## Modules complete in this genome
Tetrahydrofolate biosynthesis, GTP => THF (M00126)
Adenine ribonucleotide biosynthesis, IMP => ADP,ATP (M00049)
Pyrimidine ribonucleotide biosynthesis, UMP => UDP/UTP,CDP/CTP (M00052)
C1-unit interconversion, prokaryotes (M00140)
NAD biosynthesis, aspartate => quinolinate => NAD (M00115)
Menaquinone biosynthesis, chorismate (+ polyprenyl-PP) => menaquinol (M00116)
Pantothenate biosynthesis, valine/L-aspartate => pantothenate (M00119)
Coenzyme A biosynthesis, pantothenate => CoA (M00120)
Molybdenum cofactor biosynthesis, GTP => molybdenum cofactor (M00880)
Heme biosynthesis, bacteria, glutamyl-tRNA => coproporphyrin III => heme (M00926)
Pyridoxal phosphate biosynthesis, R5P + glyceraldehyde-3P + glutamine => pyridoxal-P (M00916)
Cobalamin biosynthesis, anaerobic, uroporphyrinogen III => sirohydrochlorin => cobyrinate a,c-diamide (M00924)
